Metabolic pathways - Zonotrichia leucophrys gambelii (white-crowned sparrow) (part 12 of 12)
KEGG pathway zle01100
Organism: Zonotrichia leucophrys gambelii (white-crowned sparrow) (Eukaryotes > Animals > Birds > Passeriformes)
The steps and any description are KEGG's general ones. This genome's genes are matched to them by orthology.
Only part of this genome's gene assignments is listed here.

Further reactions:
  GQ1balpha <=> GT1b. CMP-N-acetylneuraminate + GT1b <=> CMP + GQ1balpha (R05951). Catalysed by N-acetylgalactosaminide alpha-2,6-sialyltransferase (sialyltransferase 7F): ST6GALNAC6.
  GD1a <=> GM1b. CMP-N-acetylneuraminate + GM1b <=> CMP + GD1a (R05959, EC 2.4.3.7). Catalysed by N-acetylgalactosaminide alpha-2,6-sialyltransferase (sialyltransferase 7C): ST6GALNAC3; N-acetylgalactosaminide alpha-2,6-sialyltransferase (sialyltransferase 7D): ST6GALNAC4; N-acetylgalactosaminide alpha-2,6-sialyltransferase (sialyltransferase 7E): ST6GALNAC5 (135451094); N-acetylgalactosaminide alpha-2,6-sialyltransferase (sialyltransferase 7F): ST6GALNAC6.
  Forssman antigen <=> Globoside. H2O + Forssman antigen <=> N-Acetyl-D-galactosamine + Globoside (R05966, EC 3.2.1.49). Catalysed by alpha-N-acetylgalactosaminidase: NAGA (135442460).
  Sialyl-3-paragloboside <=> IV3NeuAc,III3Fuc-nLc4Cer. GDP-L-fucose + Sialyl-3-paragloboside <=> GDP + IV3NeuAc,III3Fuc-nLc4Cer (R06075, EC 2.4.1.-). Catalysed by galactoside alpha-1,3-fucosyltransferase 7: FUT7 (135455012).
  Type IA glycolipid <=> IV2Fuc-Lc4Cer. UDP-N-acetyl-D-galactosamine + IV2Fuc-Lc4Cer <=> UDP + Type IA glycolipid (R06167, EC 2.4.1.40). Catalysed by histo-blood group ABO system transferase: 135458554.
  L-Allothreonine <=> Glycine. L-Allothreonine <=> Glycine + Acetaldehyde (R06171, EC 4.1.2.48). Catalysed by threonine aldolase: 135455449.
  Type II A antigen <=> IV2Fuc-nLc4Cer. UDP-N-acetyl-D-galactosamine + IV2Fuc-nLc4Cer <=> UDP + Type II A antigen (R06187, EC 2.4.1.40). Catalysed by histo-blood group ABO system transferase: 135458554.
  Type IIIH glycolipid <=> Type IIIA glycolipid. UDP-N-acetyl-D-galactosamine + Type IIIH glycolipid <=> UDP + Type IIIA glycolipid (R06197, EC 2.4.1.40). Catalysed by histo-blood group ABO system transferase: 135458554.
  20-HETE <=> Arachidonate. Arachidonate + [Reduced NADPH---hemoprotein reductase] + Oxygen <=> 20-HETE + [Oxidized NADPH---hemoprotein reductase] + H2O (R07041, EC 1.14.14.80). Catalysed by long-chain fatty acid omega-monooxygenase: 135446723.
  11H-14,15-EETA <=> 15(S)-HPETE. 15(S)-HPETE <=> 11H-14,15-EETA (R07043, EC 1.14.14.1). Catalysed by cytochrome P450 family 2 subfamily J: 135450763, 135450766.
  15(S)-HPETE <=> Arachidonate. Arachidonate + Oxygen <=> 15(S)-HPETE (R01593, EC 1.13.11.33). Catalysed by arachidonate 15-lipoxygenase (second type) / 8-lipoxygenase (S-type): 135460926.
  15(S)-HPETE <=> (15S)-15-Hydroxy-5,8,11-cis-13-trans-eicosatetraenoate. 2 Glutathione + 15(S)-HPETE <=> Glutathione disulfide + (15S)-15-Hydroxy-5,8,11-cis-13-trans-eicosatetraenoate + H2O (R07035, EC 1.11.1.12). Catalysed by phospholipid-hydroperoxide glutathione peroxidase: GPX4.
  15(S)-HPETE <=> 15H-11,12-EETA (R07042, EC 1.14.14.1). Catalysed by cytochrome P450 family 2 subfamily J: 135450763, 135450766.
  15H-11,12-EETA <=> 11,12,15-THETA. 15H-11,12-EETA + H2O <=> 11,12,15-THETA (R07044, EC 1.14.14.1). Catalysed by cytochrome P450 family 2 subfamily J: 135450763, 135450766.
  11H-14,15-EETA <=> 11,14,15-THETA. 11H-14,15-EETA + H2O <=> 11,14,15-THETA (R07045, EC 1.14.14.1). Catalysed by cytochrome P450 family 2 subfamily J: 135450763, 135450766.
  19(S)-HETE <=> Arachidonate. Arachidonate + [Reduced NADPH---hemoprotein reductase] + Oxygen <=> 19(S)-HETE + [Oxidized NADPH---hemoprotein reductase] + H2O (R07046, EC 1.14.14.1, 1.14.14.80). Catalysed by cytochrome P450 family 2 subfamily J: 135450763, 135450766; long-chain fatty acid omega-monooxygenase: 135446723.
  9(10)-EpOME <=> Linoleate. Linoleate + Oxygen + NADPH + H+ <=> 9(10)-EpOME + NADP+ + H2O (R07055, EC 1.14.14.1). Catalysed by cytochrome P450 family 2 subfamily J: 135450763, 135450766.
  12(13)-EpOME <=> Linoleate. Linoleate + Oxygen + NADPH + H+ <=> 12(13)-EpOME + NADP+ + H2O (R07056, EC 1.14.14.1). Catalysed by cytochrome P450 family 2 subfamily J: 135450763, 135450766.
  1-(1-Alkenyl)-sn-glycero-3-phosphoethanolamine <=> O-1-Alk-1-enyl-2-acyl-sn-glycero-3-phosphoethanolamine. O-1-Alk-1-enyl-2-acyl-sn-glycero-3-phosphoethanolamine + H2O <=> 1-(1-Alkenyl)-sn-glycero-3-phosphoethanolamine + Carboxylate (R07379, EC 3.1.1.4). Catalysed by secretory phospholipase A2: 135442621, PLA2G12A, PLA2G12B, PLA2G10, PLA2G1B, PLA2G3, PROCA1, 135456734, 135456740, 135456808, 135456809; phospholipase B1, membrane-associated: PLB1; cytosolic phospholipase A2: 135448091, 135448092, 135448642; calcium-independent phospholipase A2: PLA2G6.
  1-(1-Alkenyl)-sn-glycero-3-phosphoethanolamine <=> 1-(1-Alkenyl)-sn-glycerol. 1-(1-Alkenyl)-sn-glycero-3-phosphoethanolamine + H2O <=> 1-(1-Alkenyl)-sn-glycerol + Ethanolamine phosphate (R07380, EC 3.1.4.-). Catalysed by ectonucleotide pyrophosphatase/phosphodiesterase family member 6: ENPP6 (135446582).
  1-(1-Alkenyl)-sn-glycero-3-phosphoethanolamine <=> 1-(1-Alkenyl)-sn-glycero-3-phosphate. 1-(1-Alkenyl)-sn-glycero-3-phosphoethanolamine + H2O <=> 1-(1-Alkenyl)-sn-glycero-3-phosphate + Ethanolamine (R07388, EC 3.1.4.39). Catalysed by ectonucleotide pyrophosphatase/phosphodiesterase family member 2: ENPP2 (135444628); lysophospholipase D: GDPD3 (135441484), GDPD1 (135455998).
  9-cis-Retinol <=> 9-cis-Retinal. 9-cis-Retinol + NAD+ <=> 9-cis-Retinal + NADH + H+ (R08382, EC 1.1.1.315). Catalysed by 11-cis-retinol dehydrogenase / 3alpha-hydroxysteroid dehydrogenase: RDH5.
  9-cis-Retinal <=> 9-cis-Retinoic acid. 9-cis-Retinal + Oxygen + H2O <=> 9-cis-Retinoic acid + Hydrogen peroxide (R08384, EC 1.2.3.1). Catalysed by aldehyde oxidase: AOX1.
  9-cis-Retinal <=> 9-cis-Retinoic acid. 9-cis-Retinal + NAD+ + H2O <=> 9-cis-Retinoic acid + NADH + H+ (R08385, EC 1.2.1.36). Catalysed by retinal dehydrogenase: ALDH1A2, ALDH1A3, ALDH1A1.
  9-cis-Retinol <=> 9-cis-Retinal. 9-cis-Retinol + NADP+ <=> 9-cis-Retinal + NADPH + H+ (R08383, EC 1.1.1.-). Catalysed by dehydrogenase/reductase SDR family member 4: 135442009; retinol dehydrogenase 12: 135448065.
  Allopregnanolone <=> 5alpha-Pregnane-3alpha,17alpha-diol-20-one. Allopregnanolone + [Reduced NADPH---hemoprotein reductase] + Oxygen <=> 5alpha-Pregnane-3alpha,17alpha-diol-20-one + [Oxidized NADPH---hemoprotein reductase] + H2O (R13213, EC 1.14.14.19). Catalysed by steroid 17alpha-monooxygenase / 17alpha-hydroxyprogesterone deacetylase: 135449587.
  N-Acetyl-D-galactosamine <=> N-Acetyl-alpha-D-galactosamine 1-phosphate. N-Acetyl-D-galactosamine + ATP <=> N-Acetyl-alpha-D-galactosamine 1-phosphate + ADP (R08967, EC 2.7.1.157). Catalysed by N-acetylgalactosamine kinase: GALK2 (135452087).
  Links Long-chain acyl-CoA and CoA. Long-chain acyl-CoA + H2O <=> Long-chain fatty acid + CoA (R09450, EC 3.1.2.2). Catalysed by acyl-coenzyme A thioesterase 1/2/4: 135448265; acyl-coenzyme A thioesterase THEM4: 135457607; acyl-coenzyme A thioesterase 7: ACOT7; acyl-coenzyme A thioesterase MBLAC2: MBLAC2 (135459439).
  FADH2 <=> FAD. FAD + NADPH + H+ <=> FADH2 + NADP+ (R09520, EC 1.5.1.30). Catalysed by biliverdin reductase / flavin reductase: BLVRB.
  Phosphatidylinositol-3,4,5-trisphosphate <=> 1-Phosphatidyl-1D-myo-inositol 3,4-bisphosphate. Phosphatidylinositol-3,4,5-trisphosphate + H2O <=> 1-Phosphatidyl-1D-myo-inositol 3,4-bisphosphate + Orthophosphate (R09827, EC 3.1.3.36, 3.1.3.86). Catalysed by inositol polyphosphate 5-phosphatase INPP5B/F: OCRL, INPP5B; phosphatidylinositol-3,4,5-trisphosphate 5-phosphatase 1: INPP5D (135451839); phosphatidylinositol-3,4,5-trisphosphate 5-phosphatase 2: 135447636, INPPL1 (135454118); inositol polyphosphate 5-phosphatase INPP5E: INPP5E; synaptojanin: SYNJ2, SYNJ1.
  Leukotriene C4 <=> Leukotriene D4. Leukotriene C4 + H2O <=> Leukotriene D4 + L-Glutamate (R09875, EC 3.4.19.14). Catalysed by gamma-glutamyltranspeptidase / glutathione hydrolase / leukotriene-C4 hydrolase: GGT1, GGT5.
  2,3-Epoxymenaquinone <=> Menaquinol. 2,3-Epoxymenaquinone + Gla protein + H2O <=> Menaquinol + Gla protein precursor + CO2 + Oxygen (R09991, EC 4.1.1.90). Catalysed by vitamin K-dependent gamma-carboxylase: GGCX.
  2,3-Epoxymenaquinone <=> Menaquinone. 2,3-Epoxymenaquinone + Dithiothreitol <=> Menaquinone + Oxidized dithiothreitol + H2O (R09992, EC 1.17.4.4). Catalysed by vitamin-K-epoxide reductase (warfarin-sensitive): VKORC1L1, 135460768.
  Linamarin <=> Acetone cyanohydrin. Linamarin + H2O <=> Acetone cyanohydrin + beta-D-Glucose (R10040, EC 3.2.1.21). Catalysed by beta-glucosidase: 135457131.
  N-Acetylaspartylglutamylglutamate <=> N-Acetylaspartylglutamate. N-Acetylaspartylglutamylglutamate + H2O <=> N-Acetylaspartylglutamate + L-Glutamate (R10688, EC 3.4.17.21). Catalysed by glutamate carboxypeptidase II (folate hydrolase 1): 135450730.
  N-Acetylaspartylglutamate <=> N-Acetyl-L-aspartate. ATP + N-Acetyl-L-aspartate + L-Glutamate <=> ADP + Orthophosphate + N-Acetylaspartylglutamate (R10678, EC 6.3.2.41). Catalysed by beta-citrylglutamate/N-acetylaspartylglutamate synthase: RIMKLB.
  N-Acetylaspartylglutamate <=> N-Acetyl-L-aspartate. N-Acetylaspartylglutamate + H2O <=> N-Acetyl-L-aspartate + L-Glutamate (R10687, EC 3.4.17.21). Catalysed by glutamate carboxypeptidase II (folate hydrolase 1): 135450730.
  Very-long-chain (3R)-3-hydroxyacyl-CoA <=> Very-long-chain 3-oxoacyl-CoA. Very-long-chain (3R)-3-hydroxyacyl-CoA + NADP+ <=> Very-long-chain 3-oxoacyl-CoA + NADPH + H+ (R10826, EC 1.1.1.330). Catalysed by 17beta-estradiol 17-dehydrogenase / very-long-chain 3-oxoacyl-CoA reductase: HSD17B12.
  Very-long-chain (3R)-3-hydroxyacyl-CoA <=> Very-long-chain trans-2,3-dehydroacyl-CoA. Very-long-chain (3R)-3-hydroxyacyl-CoA <=> Very-long-chain trans-2,3-dehydroacyl-CoA + H2O (R10827, EC 4.2.1.134). Catalysed by very-long-chain (3R)-3-hydroxyacyl-CoA dehydratase: HACD1 (135443687), HACD2 (135450701), HACD3 (135452309), HACD4 (135459670).
  1-Phosphatidyl-1D-myo-inositol 3,5-bisphosphate <=> 1-Phosphatidyl-1D-myo-inositol 5-phosphate. 1-Phosphatidyl-1D-myo-inositol 3,5-bisphosphate + H2O <=> 1-Phosphatidyl-1D-myo-inositol 5-phosphate + Orthophosphate (R10928, EC 3.1.3.95). Catalysed by myotubularin: MTM1; myotubularin-related protein 1/2: MTMR1 (135447967), MTMR2 (135450468); myotubularin-related protein 3/4: MTMR3 (135454409), MTMR4 (135455703); myotubularin-related protein 6/7/8: MTMR7 (135446554), 135447860, MTMR6 (135449794); myotubularin-related protein 14: MTMR14 (135453299).
  1-Phosphatidyl-1D-myo-inositol 5-phosphate <=> 1-Phosphatidyl-D-myo-inositol 4,5-bisphosphate. ATP + 1-Phosphatidyl-1D-myo-inositol 5-phosphate <=> ADP + 1-Phosphatidyl-D-myo-inositol 4,5-bisphosphate (R05803, EC 2.7.1.149). Catalysed by 1-phosphatidylinositol-5-phosphate 4-kinase: PIP4K2A (135443664), PIP4K2B (135458676), PIP4K2C (135459236).
  (S)-2-Aminobutanoate <=> 2-Oxobutanoate. (S)-2-Aminobutanoate + 2-Oxoglutarate <=> 2-Oxobutanoate + L-Glutamate (R10991, EC 2.6.1.42). Catalysed by branched-chain amino acid aminotransferase: BCAT1, BCAT2.
  (S)-2-Aminobutanoate <=> 2-Oxobutanoate. L-Alanine + 2-Oxobutanoate <=> Pyruvate + (S)-2-Aminobutanoate (R10992, EC 2.6.1.44). Catalysed by alanine-glyoxylate transaminase / (R)-3-amino-2-methylpropionate-pyruvate transaminase: AGXT2.
  (S)-2-Aminobutanoate <=> gamma-L-Glutamyl-L-2-aminobutyrate. ATP + L-Glutamate + (S)-2-Aminobutanoate <=> ADP + Orthophosphate + gamma-L-Glutamyl-L-2-aminobutyrate (R10993, EC 6.3.2.2). Catalysed by glutamate---cysteine ligase catalytic subunit: GCLC; glutamate---cysteine ligase regulatory subunit: GCLM.
  gamma-L-Glutamyl-L-2-aminobutyrate <=> Ophthalmate. ATP + gamma-L-Glutamyl-L-2-aminobutyrate + Glycine <=> ADP + Orthophosphate + Ophthalmate (R10994, EC 6.3.2.3). Catalysed by glutathione synthase: GSS.
  1-Phosphatidyl-1D-myo-inositol 3,5-bisphosphate <=> 1-Phosphatidyl-1D-myo-inositol 3-phosphate. 1-Phosphatidyl-1D-myo-inositol 3,5-bisphosphate + H2O <=> 1-Phosphatidyl-1D-myo-inositol 3-phosphate + Orthophosphate (R12124, EC 3.1.3.-). Catalysed by phosphatidylinositol 3,5-bisphosphate 5-phosphatase: FIG4 (135445431).
  Polyprenol <=> Dolichol. Dolichol + NADP+ <=> Polyprenol + NADPH + H+ (R12299, EC 1.3.1.94). Catalysed by 3-oxo-5-alpha-steroid 4-dehydrogenase 3 / polyprenol reductase: SRD5A3.
  Dolichol <=> Dolichyl phosphate. CTP + Dolichol <=> CDP + Dolichyl phosphate (R01018, EC 2.7.1.108). Catalysed by dolichol kinase: DOLK (135454843).
  Dolichol <=> Dolichal. Dolichol + NADP+ <=> Dolichal + NADPH + H+ (R13403, EC 1.1.1.441). Catalysed by polyprenol dehydrogenase [NAD(P)H]: DHRSX (135447035).
  Dolichal <=> ditrans,polycis-Polyprenal. Dolichal + NADP+ <=> ditrans,polycis-Polyprenal + NADPH + H+ (R13444, EC 1.3.1.94). Catalysed by 3-oxo-5-alpha-steroid 4-dehydrogenase 3 / polyprenol reductase: SRD5A3.
  C22972 <=> C22966 + Hexadecanoic acid. C22972 + H2O <=> C22966 + Hexadecanoic acid (R12687, EC 3.-.-.-). Catalysed by GPI inositol-deacylase: PGAP1.
  C22966 <=> C22967. C22966 + H2O <=> C22967 + Unsaturated fatty acid (R13395, EC 3.1.1.-). Catalysed by post-GPI attachment to proteins factor 3: PGAP3.
  Daidzin <=> Daidzein. Daidzin + H2O <=> Daidzein + beta-D-Glucose (R13051, EC 3.2.1.21). Catalysed by beta-glucosidase: 135457131.
  Globo-H <=> Globo-A. Globo-H + UDP-N-acetyl-D-galactosamine <=> Globo-A + UDP (R13171, EC 2.4.1.40). Catalysed by histo-blood group ABO system transferase: 135458554.
  Globo-H <=> Globo-B. Globo-H + UDP-D-galactose <=> Globo-B + UDP (R13172, EC 2.4.1.37). Catalysed by histo-blood group ABO system transferase: 135458554.
  5alpha-Pregnane-3,20-dione <=> 5alpha-Pregnan-17alpha-ol-3,20-dione. 5alpha-Pregnane-3,20-dione + [Reduced NADPH---hemoprotein reductase] + Oxygen <=> 5alpha-Pregnan-17alpha-ol-3,20-dione + [Oxidized NADPH---hemoprotein reductase] + H2O (R13212, EC 1.14.14.19). Catalysed by steroid 17alpha-monooxygenase / 17alpha-hydroxyprogesterone deacetylase: 135449587.
  (GlcN)1 (Man)3 (EtN)2 (P)2 (protein)1 (Ino-P)1 <=> (GalNAc)1 (GlcN)1 (Man)3 (EtN)2 (P)2 (protein)1 (Ino-P)1. UDP-N-acetyl-D-galactosamine + G13046 <=> UDP + G13350 (R13390). Catalysed by post-GPI attachment to proteins factor 4: PGAP4 (135459971).
  (GalNAc)1 (GlcN)1 (Man)3 (EtN)2 (P)2 (protein)1 (Ino-P)1 <=> (Gal)1 (GalNAc)1 (GlcN)1 (Man)3 (EtN)2 (P)2 (protein)1 (Ino-P)1. UDP-D-galactose + G13350 <=> UDP + G13351 (R13391, EC 2.4.1.62). Catalysed by ganglioside galactosyltransferase: 135441911.
  Polyprenol <=> ditrans,polycis-Polyprenal. Polyprenol + NAD+ <=> ditrans,polycis-Polyprenal + NADH + H+ (R13402, EC 1.1.1.441). Catalysed by polyprenol dehydrogenase [NAD(P)H]: DHRSX.
  21-Deoxycortisol <=> 11beta-Hydroxyandrost-4-ene-3,17-dione. 21-Deoxycortisol + [Reduced NADPH---hemoprotein reductase] + Oxygen <=> 11beta-Hydroxyandrost-4-ene-3,17-dione + Acetate + [Oxidized NADPH---hemoprotein reductase] + H2O (R13460, EC 1.14.14.32). Catalysed by steroid 17alpha-monooxygenase / 17alpha-hydroxyprogesterone deacetylase: 135449587.
  Acyl-[acyl-carrier protein] + Malonyl-[acyl-carrier protein] <=> 3-Oxoacyl-[acyl-carrier protein] + CO2 + Acyl-carrier protein (R02768, EC 2.3.1.179). Catalysed by 3-oxoacyl-[acyl-carrier-protein] synthase II: OXSM.

Other genes on the map:
  135452869: ubiquinol-cytochrome c reductase iron-sulfur subunit [K00411; EC 7.1.1.8]
  135453259: ubiquinol-cytochrome c reductase core subunit 1 [K00414]
  135453962: ubiquinol-cytochrome c reductase core subunit 2 [K00415]
  135450833: ubiquinol-cytochrome c reductase subunit 6 [K00416]
  135444577: ubiquinol-cytochrome c reductase subunit 7 [K00417]
  135453897: ubiquinol-cytochrome c reductase subunit 8 [K00418]
  135454566: ubiquinol-cytochrome c reductase subunit 9 [K00419]
  135458964: ubiquinol-cytochrome c reductase subunit 10 [K00420]
  SCD5 (135446807): stearoyl-CoA desaturase (Delta-9 desaturase) [K00507; EC 1.14.19.1]
  SCD (135449474): stearoyl-CoA desaturase (Delta-9 desaturase) [K00507; EC 1.14.19.1]
  135452303: galactosylgalactosylxylosylprotein 3-beta-glucuronosyltransferase 1 [K00735; EC 2.4.1.135]
  B3GAT1 (135457470): galactosylgalactosylxylosylprotein 3-beta-glucuronosyltransferase 1 [K00735; EC 2.4.1.135]
  ST6GAL2 (135446269): beta-galactoside alpha-2,6-sialyltransferase (sialyltransferase 2) [K00779; EC 2.4.3.1]
  ATP4A (135461007): H+/K+-exchanging ATPase subunit alpha [K01542; EC 7.2.2.19]
  ATP4B (135447034): H+/K+-exchanging ATPase subunit beta [K01543; EC 7.2.2.19]
  ATP12A (135457397): non-gastric H+/K+-exchanging ATPase [K01544; EC 7.2.2.19]
  GLCE (135452326): heparosan-N-sulfate-glucuronate 5-epimerase [K01793; EC 5.1.3.17]
  ATP5PB (135458231): F-type H+-transporting ATPase subunit b [K02127]
  135442202: F-type H+-transporting ATPase subunit c [K02128]
  ATP5MC3 (135450551): F-type H+-transporting ATPase subunit c [K02128]
  ATP5MC1 (135458436): F-type H+-transporting ATPase subunit c [K02128]
  ATP5MC2 (135459066): F-type H+-transporting ATPase subunit c [K02128]
  ATP5ME (135459481): F-type H+-transporting ATPase subunit e [K02129]
  ATP5MF (135454365): F-type H+-transporting ATPase subunit f [K02130]
  ATP5PF (135454378): F-type H+-transporting ATPase subunit 6 [K02131]
  ATP5F1A (135459630): F-type H+-transporting ATPase subunit alpha [K02132]
  135460513: F-type H+-transporting ATPase subunit alpha [K02132]
  ATP5F1B (135459206): F-type H+-transporting ATPase subunit beta [K02133; EC 7.1.2.2]
  ATP5F1D (135458993): F-type H+-transporting ATPase subunit delta [K02134]
  ATP5F1E (135456344): F-type H+-transporting ATPase subunit epsilon [K02135]
  ATP5F1C (135442811): F-type H+-transporting ATPase subunit gamma [K02136]
  ATP5PO (135451173): F-type H+-transporting ATPase subunit O [K02137]
  ATP5PD (135455317): F-type H+-transporting ATPase subunit d [K02138]
  ATP5MG (135457423): F-type H+-transporting ATPase subunit g [K02140]
  ATP6V1H (135444431): V-type H+-transporting ATPase subunit H [K02144]
  ATP6V1A (135452617): V-type H+-transporting ATPase subunit A [K02145; EC 7.1.2.2]
  135457712: V-type H+-transporting ATPase subunit A [K02145; EC 7.1.2.2]
  ATP6V0D2 (135443374): V-type H+-transporting ATPase subunit d [K02146]
  ATP6V0D1 (135452626): V-type H+-transporting ATPase subunit d [K02146]
  ATP6V1B1 (135447530): V-type H+-transporting ATPase subunit B [K02147]
  ATP6V1B2 (135456984): V-type H+-transporting ATPase subunit B [K02147]
  ATP6V1C1 (135444548): V-type H+-transporting ATPase subunit C [K02148]
  ATP6V1C2 (135445366): V-type H+-transporting ATPase subunit C [K02148]
  ATP6V1D (135448108): V-type H+-transporting ATPase subunit D [K02149]
  ATP6V1E1 (135459579): V-type H+-transporting ATPase subunit E [K02150]
  ATP6V1F (135442876): V-type H+-transporting ATPase subunit F [K02151]
  ATP6V1G3 (135451066): V-type H+-transporting ATPase subunit G [K02152]
  ATP6V1G1 (135455089): V-type H+-transporting ATPase subunit G [K02152]
  ATP6V0E2 (135449384): V-type H+-transporting ATPase subunit e [K02153]
  ATP6V0E1 (135453759): V-type H+-transporting ATPase subunit e [K02153]
  TCIRG1 (135448867): V-type H+-transporting ATPase subunit a [K02154]
  ATP6V0A2 (135454532): V-type H+-transporting ATPase subunit a [K02154]
  ATP6V0A4 (135456546): V-type H+-transporting ATPase subunit a [K02154]
  ATP6V0A1 (135458622): V-type H+-transporting ATPase subunit a [K02154]
  ATP6V0C (135454123): V-type H+-transporting ATPase 16kDa proteolipid subunit [K02155]
  135455420: cytochrome c oxidase assembly protein subunit 11 [K02258]
  135452446: cytochrome c oxidase assembly protein subunit 17 [K02260]
  135452853: cytochrome c oxidase subunit 4 [K02263]
  135452287: cytochrome c oxidase subunit 5a [K02264]
  135456869: cytochrome c oxidase subunit 5b [K02265]
  135454530: cytochrome c oxidase subunit 6a [K02266]
  135441563: cytochrome c oxidase subunit 6b [K02267]
  135444563: cytochrome c oxidase subunit 6c [K02268]
  135445247: cytochrome c oxidase subunit 7A2, mitochondrial [K02270]
  135447705: cytochrome c oxidase subunit 7b [K02271]
  135459597: cytochrome c oxidase subunit 7c [K02272]
  135460354: cytochrome c oxidase subunit 8 [K02273]
  GNPDA2 (135446504): glucosamine-6-phosphate deaminase [K02564; EC 3.5.99.6]
  GNPDA1 (135453569): glucosamine-6-phosphate deaminase [K02564; EC 3.5.99.6]
  NDST1 (135453576): heparan sulfate N-deacetylase/N-sulfotransferase NDST1 [K02576; EC 3.5.1.-, 2.8.2.8]
  NDST2 (135449618): heparan sulfate N-deacetylase/N-sulfotransferase NDST2 [K02577; EC 3.5.1.-, 2.8.2.8]
  135447013: heparan sulfate N-deacetylase/N-sulfotransferase NDST3 [K02578; EC 3.5.1.-, 2.8.2.8]
  135447015: heparan sulfate N-deacetylase/N-sulfotransferase NDST4 [K02579; EC 3.5.1.-, 2.8.2.8]
  SLC33A1 (135451785): MFS transporter, PAT family, solute carrier family 33 (acetyl-CoA transportor), member 1 [K03372; EC 2.3.1.-]
  ATP6V0B (135451158): V-type H+-transporting ATPase 21kDa proteolipid subunit [K03661]
  135441824: V-type H+-transporting ATPase S1 subunit [K03662]
  ATP6AP1 (135442664): V-type H+-transporting ATPase S1 subunit [K03662]
  ST3GAL6 (135451840): N-acetyllactosaminide alpha-2,3-sialyltransferase (sialyltransferase 10) [K03792; EC 2.4.3.6]
  NDUFS4 (135460035): NADH dehydrogenase (ubiquinone) Fe-S protein 4 [K03937]
  NDUFS5 (135457171): NADH dehydrogenase (ubiquinone) Fe-S protein 5 [K03938]
  NDUFS6 (135444260): NADH dehydrogenase (ubiquinone) Fe-S protein 6 [K03939]
  NDUFV3 (135444360): NADH dehydrogenase (ubiquinone) flavoprotein 3 [K03944]
  NDUFA1 (135447562): NADH dehydrogenase (ubiquinone) 1 alpha subcomplex subunit 1 [K03945]
  NDUFA2 (135453881): NADH dehydrogenase (ubiquinone) 1 alpha subcomplex subunit 2 [K03946]
  COXFA4 (135443769): NADH dehydrogenase (ubiquinone) 1 alpha subcomplex subunit 4 [K03948]
  COXFA4L2 (135459110): NADH dehydrogenase (ubiquinone) 1 alpha subcomplex subunit 4 [K03948]
  NDUFA5 (135442666): NADH dehydrogenase (ubiquinone) 1 alpha subcomplex subunit 5 [K03949]
  NDUFA6 (135442466): NADH dehydrogenase (ubiquinone) 1 alpha subcomplex subunit 6 [K03950]
  NDUFA7 (135458756): NADH dehydrogenase (ubiquinone) 1 alpha subcomplex subunit 7 [K03951]
  NDUFA8 (135455109): NADH dehydrogenase (ubiquinone) 1 alpha subcomplex subunit 8 [K03952]
  NDUFA9 (135442216): NADH dehydrogenase (ubiquinone) 1 alpha subcomplex subunit 9 [K03953]
  NDUFA10 (135450297): NADH dehydrogenase (ubiquinone) 1 alpha subcomplex subunit 10 [K03954]
  NDUFAB1 (135454094): NADH dehydrogenase (ubiquinone) 1 alpha/beta subcomplex 1, acyl-carrier protein [K03955]
  NDUFA11 (135458903): NADH dehydrogenase (ubiquinone) 1 alpha subcomplex subunit 11 [K03956]
  NDUFB1 (135448190): NADH dehydrogenase (ubiquinone) 1 beta subcomplex subunit 1 [K03957]
  NDUFB2 (135461137): NADH dehydrogenase (ubiquinone) 1 beta subcomplex subunit 2 [K03958]
  NDUFB3 (135450540): NADH dehydrogenase (ubiquinone) 1 beta subcomplex subunit 3 [K03959]
  NDUFB4 (135452491): NADH dehydrogenase (ubiquinone) 1 beta subcomplex subunit 4 [K03960]
  NDUFB5 (135451597): NADH dehydrogenase (ubiquinone) 1 beta subcomplex subunit 5 [K03961]
  NDUFB6 (135454086): NADH dehydrogenase (ubiquinone) 1 beta subcomplex subunit 6 [K03962]
  NDUFB7 (135441443): NADH dehydrogenase (ubiquinone) 1 beta subcomplex subunit 7 [K03963]
  NDUFB8 (135449831): NADH dehydrogenase (ubiquinone) 1 beta subcomplex subunit 8 [K03964]
  NDUFB9 (135444663): NADH dehydrogenase (ubiquinone) 1 beta subcomplex subunit 9 [K03965]
  NDUFB10 (135454230): NADH dehydrogenase (ubiquinone) 1 beta subcomplex subunit 10 [K03966]
  NDUFC1 (135446878): NADH dehydrogenase (ubiquinone) 1 subunit C1 [K03967]
  NDUFC2 (135442337): NADH dehydrogenase (ubiquinone) 1 subunit C2 [K03968]
  GPAA1 (135461069): GPI-anchor transamidase subunit GAA1 [K05289]
  PIGK (135450907): GPI-anchor transamidase subunit K [K05290]
  PIGS (135455815): GPI-anchor transamidase subunit S [K05291]
  PIGT (135456082): GPI-anchor transamidase subunit T [K05292]
  PIGU (135456294): GPI-anchor transamidase subunit U [K05293]
  135443819: cytochrome c [K08738]
  B4GALNT3 (135459974): beta-1,4-N-acetylgalactosaminyltransferase 3 [K09656; EC 2.4.1.244]
  B4GALNT4 (135448931): beta-1,4-N-acetylgalactosaminyltransferase 4 [K09657; EC 2.4.1.244]
  CHST8 (135452613): carbohydrate 4-sulfotransferase 8 [K09672; EC 2.8.2.-]
  CHST9 (135443283): carbohydrate 4-sulfotransferase 9 [K09673; EC 2.8.2.-]
  CHST10 (135446635): carbohydrate 3-sulfotransferase 10 [K09674; EC 2.8.2.-]
  B3GAT2 (135445233): galactosylgalactosylxylosylprotein 3-beta-glucuronosyltransferase 2 [K10157; EC 2.4.1.135]
  NDUFB11 (135460297): NADH dehydrogenase (ubiquinone) 1 beta subcomplex subunit 11 [K11351]
  NDUFA12 (135442357): NADH dehydrogenase (ubiquinone) 1 alpha subcomplex subunit 12 [K11352]
  NDUFA13 (135458823): NADH dehydrogenase (ubiquinone) 1 alpha subcomplex subunit 13 [K11353]
  PDHX (135448472): dihydrolipoamide dehydrogenase-binding protein of pyruvate dehydrogenase complex [K13997]
  PFKFB1 (135460242): 6-phosphofructo-2-kinase / fructose-2,6-biphosphatase 1 [K19028; EC 2.7.1.105, 3.1.3.46]
  PFKFB2 (135458249): 6-phosphofructo-2-kinase / fructose-2,6-biphosphatase 2 [K19029; EC 2.7.1.105, 3.1.3.46]

Modules complete in this genome:
  Steroid hormone biosynthesis, cholesterol => pregnenolone => progesterone (M00107)
  C19/C18-Steroid hormone biosynthesis, pregnenolone => androstenedione => estrone (M00110)
  Serine biosynthesis, glycerate-3P => serine (M00020)
  GABA (gamma-Aminobutyrate) shunt (M00027)
  Thyroid hormone biosynthesis, tyrosine => triiodothyronine/thyroxine (M00043)
  C10-C20 isoprenoid biosynthesis, non-plant eukaryotes (M00367)
  Methionine degradation (M00035)
  Ubiquinone biosynthesis, eukaryotes, 4-hydroxybenzoate + polyprenyl-PP => ubiquinone (M00128)
  Ascorbate biosynthesis, animals, glucose-1P => ascorbate (M00129)
  Pyrimidine degradation, uracil => beta-alanine, thymine => 3-aminoisobutanoate (M00046)
  De novo purine biosynthesis, PRPP + glutamine => IMP (M00048)
  Adenine ribonucleotide biosynthesis, IMP => ADP,ATP (M00049)
  Guanine ribonucleotide biosynthesis, IMP => GDP,GTP (M00050)
  Pyrimidine ribonucleotide biosynthesis, UMP => UDP/UTP,CDP/CTP (M00052)
  Inositol phosphate metabolism, PI=> PIP2 => Ins(1,4,5)P3 => Ins(1,3,4,5)P4 (M00130)
  Inositol phosphate metabolism, Ins(1,3,4,5)P4 => Ins(1,3,4)P3 => myo-inositol (M00131)
  Inositol phosphate metabolism, Ins(1,3,4)P3 => phytate (M00132)
  Polyamine biosynthesis, arginine => ornithine => putrescine (M00134)
  Lysine degradation, lysine => saccharopine => acetoacetyl-CoA (M00032)
  Deoxyribonucleotide biosynthesis, ADP/GDP/CDP/UDP => dATP/dGTP/dCTP/dUTP (M00053)
  Methionine salvage pathway (M00034)
  Leucine degradation, leucine => acetoacetate + acetyl-CoA (M00036)
  beta-Oxidation, acyl-CoA synthesis (M00086)
  Lactosylceramide biosynthesis (M00066)
  C1-unit interconversion, eukaryotes (M00141)
  N-glycan precursor biosynthesis (M00055)
  Glycosaminoglycan biosynthesis, chondroitin sulfate backbone (M00058)
  Glycosaminoglycan biosynthesis, heparan sulfate backbone (M00059)
  Cysteine biosynthesis, homocysteine + serine => cysteine (M00338)
  Melatonin biosynthesis, animals, tryptophan => serotonin => melatonin (M00037)
  Tryptophan metabolism, tryptophan => kynurenine => 2-aminomuconate (M00038)
  Catecholamine biosynthesis, tyrosine => dopamine => noradrenaline => adrenaline (M00042)
  Tyrosine degradation, tyrosine => homogentisate (M00044)
  Histidine degradation, histidine => N-formiminoglutamate => glutamate (M00045)
  Creatine pathway (M00047)
  NADH dehydrogenase (ubiquinone) Fe-S protein/flavoprotein complex, mitochondria (M00143)
  NADH dehydrogenase (ubiquinone) 1 beta subcomplex (M00147)
  Succinate dehydrogenase (ubiquinone) (M00148)
  Citrate cycle, first carbon oxidation, oxaloacetate => 2-oxoglutarate (M00010)
  Citrate cycle, second carbon oxidation, 2-oxoglutarate => oxaloacetate (M00011)
  Glycolysis, core module involving three-carbon compounds (M00002)
  Gluconeogenesis, oxaloacetate => fructose-6P (M00003)
  Pentose phosphate pathway (Pentose phosphate cycle) (M00004)
  PRPP biosynthesis, ribose-5P => PRPP (M00005)
  Pentose phosphate pathway, oxidative phase, glucose-6P => ribulose-5P (M00006)
  Glycolysis (Embden-Meyerhof pathway), glucose => pyruvate (M00001)
  Glutathione biosynthesis, glutamate => glutathione (M00118)
  Pentose phosphate pathway, non-oxidative phase, fructose-6P => ribose-5P (M00007)
  Citrate cycle (TCA cycle, Krebs cycle) (M00009)
  Cholecalciferol biosynthesis (M00103)
  Glucuronate pathway (uronate pathway) (M00014)
  Proline biosynthesis, glutamate => proline (M00015)
  Coenzyme A biosynthesis, pantothenate => CoA (M00120)
  C5 isoprenoid biosynthesis, mevalonate pathway (M00095)
  Acylglycerol degradation (M00098)
  Sphingosine biosynthesis (M00099)
  Sphingosine degradation (M00100)
  Cholesterol biosynthesis, FPP => cholesterol (M00101)
  Propanoyl-CoA metabolism, propanoyl-CoA => succinyl-CoA (M00741)
  UDP-Glc biosynthesis, Glc => UDP-Glc (M00549)
  Betaine biosynthesis, choline => betaine (M00555)
  Glycine cleavage system (M00621)
  Galactose degradation, Leloir pathway, galactose => alpha-D-glucose-1P (M00632)
  UDP-Gal biosynthesis, Gal => UDP-Gal (M00554)
  Sulfoglycolipids biosynthesis, ceramide/1-alkyl-2-acylglycerol => sulfatide/seminolipid (M00067)
  Glycosphingolipid biosynthesis, ganglio series, LacCer => GT3 (M00069)
  Glycosphingolipid biosynthesis, lacto-series, LacCer => Lc4Cer (M00070)
  Glycosphingolipid biosynthesis, neolacto-series, LacCer => nLc4Cer (M00071)
  N-glycosylation by oligosaccharyltransferase (M00072)
  N-glycan precursor trimming (M00073)
  N-glycan biosynthesis, complex type (M00075)
  Dermatan sulfate degradation (M00076)
  Chondroitin sulfate degradation (M00077)
  V-type ATPase, eukaryotes (M00160)
  Heparan sulfate degradation (M00078)
  Keratan sulfate degradation (M00079)
  Fatty acid biosynthesis, initiation (M00082)
  Fatty acid biosynthesis, elongation (M00083)
  Pyruvate oxidation, pyruvate => acetyl-CoA (M00307)
  Fatty acid elongation in mitochondria (M00085)
  beta-Oxidation (M00087)
  Triacylglycerol biosynthesis (M00089)
  Phosphatidylcholine (PC) biosynthesis, choline => PC (M00090)
  Phosphatidylcholine (PC) biosynthesis, PE => PC (M00091)
  Phosphatidylethanolamine (PE) biosynthesis, ethanolamine => PE (M00092)
  Ceramide biosynthesis (M00094)
  beta-Oxidation, peroxisome, VLCFA (M00861)
  Heme biosynthesis, animals and fungi, glycine => heme (M00868)
  Tetrahydrobiopterin biosynthesis, GTP => BH4 (M00842)
  Glycogen degradation, glycogen => glucose-6P (M00855)
  Glycogen biosynthesis, glucose-1P => glycogen/starch (M00854)
  Lipoic acid biosynthesis, eukaryotes, octanoyl-ACP => dihydrolipoyl-H (M00882)
  Lipoic acid biosynthesis, animals and bacteria, octanoyl-ACP => dihydrolipoyl-H => dihydrolipoyl-E2 (M00883)
  Molybdenum cofactor biosynthesis, GTP => molybdenum cofactor (M00880)
  UDP-GlcNAc biosynthesis, eukaryotes, Fru-6P => UDP-GlcNAc (M00892)
  O-glycan biosynthesis, mannose type (core M3) (M00872)
  beta-Oxidation, peroxisome, tri/dihydroxycholestanoyl-CoA => choloyl/chenodeoxycholoyl-CoA (M00862)
  Pyrimidine deoxyribonucleotide biosynthesis, UDP => dTTP (M00938)
  Proline degradation, proline => glutamate (M00970)
  Proline metabolism (M00972)
  Guanine ribonucleotide degradation, GMP => Urate (M00959)
  CMP-Neu5Ac/Neu5Gc biosynthesis, animals, UDP-GlcNAc => CMP-Neu5Ac => CMP-Neu5Gc (M00955)
  Betaine metabolism, animals, betaine => glycine (M00974)
  Adenine ribonucleotide degradation, AMP => Urate (M00958)
  GDP-L-Fuc biosynthesis, GDP-Man => GDP-L-Fuc (M01016)
  GPI-anchor remodeling (M00983)
  UDP-GlcNAc biosynthesis, GlcNAc => UDP-GlcNAc (M01003)
  GDP-Man biosynthesis, Man => GDP-Man (M01015)
  GDP-Man biosynthesis, Fru-6P => GDP-Man (M01000)
  C19-Steroid hormone biosynthesis, pregnenolone => testosterone => dihydrotestosterone (M00976)
